One subsystem of Path2Models BMID000000141259, a genome-scale metabolic model of Alicycliphilus denitrificans (strain DSM 14773 / CIP 107495 / K601): 12 reactions and 13 genes.
The model assigns no subsystems; reactions are grouped by the KEGG pathway of their KEGG reaction, so a group may be only a fragment of its pathway. Arrows are two-way because the pipeline did not curate directions.

1. ATP:FMN adenylyltransferase, EC 2.7.7.2
   H(+) + ATP + flavin mononucleotide <=> diphosphate(3-) + FAD  (intracellular)
   Genes: Alide2_3720 or MetaCyc_GHU6_3767_MONOMER
   KEGG R00161

2. GTP 7,8-8,9-dihydrolase (diphosphate-forming), EC 3.5.4.25
   3 H2O + GTP <=> 2 H(+) + diphosphate(3-) + formate + 2,5-diamino-4-hydroxy-6-(5-phosphonatoribosylamino)pyrimidine(3-)  (intracellular)
   Genes: Alide2_2258 or MetaCyc_GHU6_2286_MONOMER
   KEGG R00425

3. 2,5-Diamino-6-hydroxy-4-(5-phosphoribosylamino)-pyrimidine 2-aminohydrolase, EC 3.5.4.26
   H(+) + H2O + 2,5-diamino-4-hydroxy-6-(5-phosphonatoribosylamino)pyrimidine(3-) <=> NH4(+) + 5-amino-6-(5-phospho-D-ribosylamino)uracil  (intracellular)
   Genes: Alide2_1194 or MetaCyc_GHU6_1206_MONOMER
   KEGG R03459

4. 5-amino-6-(5-phosphoribitylamino)uracil:NADP+ 1'-oxidoreductase, EC 1.1.1.193
   H(+) + 5-amino-6-(5-phospho-D-ribosylamino)uracil + NADPH <=> 5-amino-6-(5-phospho-D-ribitylamino)uracil + NADP(+)  (intracellular)
   Genes: Alide2_1194 or MetaCyc_GHU6_1206_MONOMER
   KEGG R03458

5. R07280, EC 3.1.3.-
   5-amino-6-(D-ribitylamino)uracil + phosphate <=> 5-amino-6-(5-phospho-D-ribitylamino)uracil + H2O  (intracellular)
   KEGG R07280

6. FMNH2:NADP+ oxidoreductase, EC 1.5.1.-, 1.5.1.29, 1.5.1.38, 1.5.1.39
   2 H(+) + flavin mononucleotide + NADPH <=> FMNH2 + NADP(+)  (intracellular)
   Genes: Alide2_3091 or MetaCyc_GHU6_52_MONOMER or MetaCyc_GHU6_2662_MONOMER
   KEGG R05706

7. FMNH2:NAD+ oxidoreductase, EC 1.5.1.-, 1.5.1.29, 1.5.1.39, 1.5.1.41, 1.5.1.42
   2 H(+) + NADH(2-) + flavin mononucleotide <=> FMNH2 + NAD(+)  (intracellular)
   Genes: Alide2_3091
   KEGG R05705

8. D-ribulose 5-phosphate formate-lyase (L-3,4-dihydroxybutan-2-one 4-phosphate-forming), EC 4.1.99.12
   H(+) + 1-deoxy-L-glycero-tetrulose 4-phosphate + formate <=> D-ribulose 5-phosphate(2-)  (intracellular)
   Genes: Alide2_2258 or MetaCyc_GHU6_2286_MONOMER
   KEGG R07281

9. ATP:riboflavin 5'-phosphotransferase, EC 2.7.1.26
   H(+) + flavin mononucleotide + ADP <=> riboflavin + ATP  (intracellular)
   Genes: Alide2_3720 or MetaCyc_GHU6_3767_MONOMER
   KEGG R00549

10. 6,7-Dimethyl-8-(1-D-ribityl)lumazine:6,7-dimethyl-8-(1-D-ribityl)lumazine 2,3-butanediyltransferase, EC 2.5.1.9
   H(+) + riboflavin + 5-amino-6-(D-ribitylamino)uracil <=> H(+) + 2 6,7-dimethyl-8-(1-D-ribityl)lumazine  (intracellular)
   Genes: Alide2_4653 or MetaCyc_GHU6_4715_MONOMER
   KEGG R00066

11. 5-amino-6-(D-ribitylamino)uracil butanedionetransferase, EC 2.5.1.78, 2.5.1.9
   H(+) + 6,7-dimethyl-8-(1-D-ribityl)lumazine + 2 H2O + phosphate <=> H(+) + 1-deoxy-L-glycero-tetrulose 4-phosphate + 5-amino-6-(D-ribitylamino)uracil  (intracellular)
   Genes: Alide2_2257 or MetaCyc_GHU6_2285_MONOMER
   KEGG R04457

12. CTP:riboflavin 5'-phosphotransferase, EC 2.7.1.161
   H(+) + CDP + flavin mononucleotide <=> riboflavin + CTP(3-)  (intracellular)
   Genes: Alide2_3720
   KEGG R08574

Subsystem: Riboflavin metabolism